A KEGG organism pathway
Organism: Alysiella filiformis (Prokaryotes > Bacteria > Betaproteobacteria > Alysiella)
Genes are placed on KEGG's reference pathway by orthology. The organism may not use every step.

Reaction sequence 1
(1) D-Fructose 6-phosphate => D-Glucosamine 6-phosphate. L-Glutamine + D-Fructose 6-phosphate <=> L-Glutamate + D-Glucosamine 6-phosphate (R00768, EC 2.6.1.16). Catalysed by glutamine---fructose-6-phosphate transaminase (isomerizing): glmS (H3L97_02535).
(2) D-Glucosamine 6-phosphate => alpha-D-Glucosamine 1-phosphate. alpha-D-Glucosamine 1-phosphate <=> D-Glucosamine 6-phosphate (R02060, EC 5.4.2.10). Catalysed by phosphoglucosamine mutase: glmM (H3L97_08885).
(3) alpha-D-Glucosamine 1-phosphate => N-Acetyl-alpha-D-glucosamine 1-phosphate. Acetyl-CoA + alpha-D-Glucosamine 1-phosphate <=> CoA + N-Acetyl-alpha-D-glucosamine 1-phosphate (R05332, EC 2.3.1.157). Catalysed by bifunctional UDP-N-acetylglucosamine pyrophosphorylase / glucosamine-1-phosphate N-acetyltransferase: glmU (H3L97_02630).
(4) N-Acetyl-alpha-D-glucosamine 1-phosphate => UDP-N-acetyl-alpha-D-glucosamine. UTP + N-Acetyl-alpha-D-glucosamine 1-phosphate <=> Diphosphate + UDP-N-acetyl-alpha-D-glucosamine (R00416, EC 2.7.7.23). Catalysed by bifunctional UDP-N-acetylglucosamine pyrophosphorylase / glucosamine-1-phosphate N-acetyltransferase: glmU.
(5) UDP-N-acetyl-alpha-D-glucosamine => UDP-N-acetyl-3-(1-carboxyvinyl)-D-glucosamine. Phosphoenolpyruvate + UDP-N-acetyl-alpha-D-glucosamine <=> UDP-N-acetyl-3-(1-carboxyvinyl)-D-glucosamine + Orthophosphate (R00660, EC 2.5.1.7). Catalysed by UDP-N-acetylglucosamine 1-carboxyvinyltransferase: murA (H3L97_05700).
(6) UDP-N-acetyl-3-(1-carboxyvinyl)-D-glucosamine => UDP-N-acetylmuramate. UDP-N-acetylmuramate + NAD+ <=> UDP-N-acetyl-3-(1-carboxyvinyl)-D-glucosamine + NADH + H+ (R03191, EC 1.3.1.98). Catalysed by UDP-N-acetylmuramate dehydrogenase: murB (H3L97_03310). Alternatively: UDP-N-acetylmuramate + NADP+ <=> UDP-N-acetyl-3-(1-carboxyvinyl)-D-glucosamine + NADPH + H+ (R03192, EC 1.3.1.98). Catalysed by UDP-N-acetylmuramate dehydrogenase: murB.

Reaction sequence 2
(1) Sedoheptulose 7-phosphate <=> D-glycero-beta-D-manno-Heptose 7-phosphate (R05645, EC 5.3.1.28). Catalysed by D-sedoheptulose 7-phosphate isomerase: H3L97_00090.
(2) D-glycero-beta-D-manno-Heptose 7-phosphate => D-glycero-beta-D-manno-Heptose 1,7-bisphosphate. ATP + D-glycero-beta-D-manno-Heptose 7-phosphate <=> ADP + D-glycero-beta-D-manno-Heptose 1,7-bisphosphate (R05646, EC 2.7.1.167). Catalysed by D-glycero-beta-D-manno-heptose-7-phosphate kinase: rfaE1 (H3L97_04025).
(3) D-glycero-beta-D-manno-Heptose 1,7-bisphosphate => D-glycero-beta-D-manno-Heptose 1-phosphate. D-glycero-beta-D-manno-Heptose 1,7-bisphosphate + H2O <=> D-glycero-beta-D-manno-Heptose 1-phosphate + Orthophosphate (R05647, EC 3.1.3.82). Catalysed by D-glycero-D-manno-heptose 1,7-bisphosphate phosphatase: gmhB (H3L97_04980).
(4) D-glycero-beta-D-manno-Heptose 1-phosphate => ADP-D-glycero-beta-D-manno-heptose. ATP + D-glycero-beta-D-manno-Heptose 1-phosphate <=> Diphosphate + ADP-D-glycero-beta-D-manno-heptose (R05644, EC 2.7.7.70). Catalysed by D-glycero-beta-D-manno-heptose 1-phosphate adenylyltransferase: rfaE2 (H3L97_05390).
(5) ADP-D-glycero-beta-D-manno-heptose <=> ADP-L-glycero-beta-D-manno-heptose (R05176, EC 5.1.3.20). Catalysed by ADP-L-glycero-D-manno-heptose 6-epimerase: rfaD (H3L97_04370).

Reaction sequence 3
(1) D-Glucose 1-phosphate => dTDP-glucose. dTTP + D-Glucose 1-phosphate <=> Diphosphate + dTDP-glucose (R02328, EC 2.7.7.24). Catalysed by glucose-1-phosphate thymidylyltransferase: rfbA (H3L97_10360).
(2) dTDP-glucose => dTDP-4-oxo-6-deoxy-D-glucose. dTDP-glucose <=> dTDP-4-oxo-6-deoxy-D-glucose + H2O (R06513, EC 4.2.1.46). Catalysed by dTDP-glucose 4,6-dehydratase: rfbB (H3L97_10345).
(3) dTDP-4-oxo-6-deoxy-D-glucose <=> dTDP-4-dehydro-beta-L-rhamnose (R06514, EC 5.1.3.13). Catalysed by dTDP-4-dehydrorhamnose 3,5-epimerase: rfbC (H3L97_10440).
(4) dTDP-4-dehydro-beta-L-rhamnose => dTDP-L-rhamnose. dTDP-L-rhamnose + NADP+ <=> dTDP-4-dehydro-beta-L-rhamnose + NADPH + H+ (R02777, EC 1.1.1.133). Catalysed by dTDP-4-dehydrorhamnose reductase: rfbD (H3L97_10405).

Reaction sequence 4
(1) 1,6-Anhydro-N-acetyl-beta-muramate => N-Acetylmuramic acid 6-phosphate. ATP + 1,6-Anhydro-N-acetyl-beta-muramate + H2O <=> ADP + N-Acetylmuramic acid 6-phosphate (R12755, EC 2.7.1.170). Catalysed by anhydro-N-acetylmuramic acid kinase: H3L97_08620.
(2) N-Acetylmuramic acid 6-phosphate => N-Acetylmuramate. N-Acetylmuramic acid 6-phosphate + H2O <=> N-Acetylmuramate + Orthophosphate (R11785, EC 3.1.3.105). Catalysed by N-acetyl-D-muramate 6-phosphate phosphatase: H3L97_10270.
(3) N-Acetylmuramate => N-Acetylmuramic acid alpha-1-phosphate. N-Acetylmuramate + ATP <=> N-Acetylmuramic acid alpha-1-phosphate + ADP (R11024, EC 2.7.1.221). Catalysed by N-acetylmuramate 1-kinase: H3L97_00320.
(4) N-Acetylmuramic acid alpha-1-phosphate => UDP-N-acetylmuramate. N-Acetylmuramic acid alpha-1-phosphate + UTP <=> UDP-N-acetylmuramate + Diphosphate (R11025, EC 2.7.7.99). Catalysed by N-acetyl-alpha-D-muramate 1-phosphate uridylyltransferase: H3L97_11140.

Reaction sequence 5
(1) alpha-D-Galactose => alpha-D-Galactose 1-phosphate. ATP + alpha-D-Galactose <=> ADP + alpha-D-Galactose 1-phosphate (R01092, EC 2.7.1.6). Catalysed by galactokinase: galK (H3L97_09880).
(2) alpha-D-Galactose 1-phosphate => UDP-alpha-D-galactose. UDP-glucose + alpha-D-Galactose 1-phosphate <=> D-Glucose 1-phosphate + UDP-alpha-D-galactose (R00955, EC 2.7.7.12). Catalysed by UDPglucose--hexose-1-phosphate uridylyltransferase: galT (H3L97_09905).

Reaction sequence 6 (genes listed for only part of it)
(1) D-Ribulose 5-phosphate => D-Arabinose 5-phosphate. D-Arabinose 5-phosphate <=> D-Ribulose 5-phosphate (R01530, EC 5.3.1.13). Catalysed by arabinose-5-phosphate isomerase: H3L97_10065.
(2) D-Arabinose 5-phosphate => 3-Deoxy-D-manno-octulosonate 8-phosphate. 3-Deoxy-D-manno-octulosonate 8-phosphate + Orthophosphate <=> Phosphoenolpyruvate + D-Arabinose 5-phosphate + H2O (R03254, EC 2.5.1.55). Catalysed by 2-dehydro-3-deoxyphosphooctonate aldolase (KDO 8-P synthase): kdsA (H3L97_07930).
(3) 3-Deoxy-D-manno-octulosonate 8-phosphate => 3-Deoxy-D-manno-octulosonate. 3-Deoxy-D-manno-octulosonate 8-phosphate + H2O <=> 3-Deoxy-D-manno-octulosonate + Orthophosphate (R03350, EC 3.1.3.45). Catalysed by 3-deoxy-D-manno-octulosonate 8-phosphate phosphatase (KDO 8-P phosphatase): H3L97_10060.
(4) 3-Deoxy-D-manno-octulosonate => CMP-3-deoxy-D-manno-octulosonate. Reaction R03351. No gene is listed for this step.

Reaction sequence 7 (genes listed for only part of it)
(1) alpha-D-Glucose => alpha-D-Glucose 6-phosphate. ATP + alpha-D-Glucose <=> ADP + alpha-D-Glucose 6-phosphate (R01786, EC 2.7.1.2). Catalysed by glucokinase: H3L97_03785.
(2) alpha-D-Glucose 6-phosphate => D-Glucose 1-phosphate. Reaction R00959. No gene is listed for this step.
(3) D-Glucose 1-phosphate => UDP-glucose. UTP + D-Glucose 1-phosphate <=> Diphosphate + UDP-glucose (R00289, EC 2.7.7.9). Catalysed by UTP--glucose-1-phosphate uridylyltransferase: galU (H3L97_03775).

Reaction sequence 8 (genes listed for only part of it)
(1) Sedoheptulose 7-phosphate <=> D-glycero-alpha-D-manno-Heptose 7-phosphate (R09769, EC 5.3.1.28). Catalysed by D-sedoheptulose 7-phosphate isomerase: H3L97_00090.
(2) D-glycero-alpha-D-manno-Heptose 7-phosphate => D-glycero-alpha-D-manno-Heptose 1,7-bisphosphate. Reaction R09770. No gene is listed for this step.
(3) D-glycero-alpha-D-manno-Heptose 1,7-bisphosphate => D-glycero-alpha-D-manno-Heptose 1-phosphate. D-glycero-alpha-D-manno-Heptose 1,7-bisphosphate + H2O <=> D-glycero-alpha-D-manno-Heptose 1-phosphate + Orthophosphate (R09771, EC 3.1.3.83). Catalysed by D-glycero-D-manno-heptose 1,7-bisphosphate phosphatase: gmhB.
(4) D-glycero-alpha-D-manno-Heptose 1-phosphate => GDP-D-glycero-alpha-D-manno-heptose. Reaction R09772. No gene is listed for this step.

Further reactions
- UDP-N-acetyl-alpha-D-glucosamine => UDP-2-acetamido-2,6-dideoxy-beta-L-arabino-hexos-4-ulose. UDP-N-acetyl-alpha-D-glucosamine <=> UDP-2-acetamido-2,6-dideoxy-beta-L-arabino-hexos-4-ulose + H2O (R09697, EC 4.2.1.115). Catalysed by UDP-N-acetylglucosamine 4,6-dehydratase: pseB (H3L97_09800).
- Pseudaminic acid => CMP-pseudaminic acid. Pseudaminic acid + CTP <=> CMP-pseudaminic acid + Diphosphate (R09843, EC 2.7.7.81). Catalysed by pseudaminic acid cytidylyltransferase: pseF (H3L97_09925).
- CDP-4-dehydro-6-deoxy-D-glucose => CDP-4-dehydro-3,6-dideoxy-D-glucose. CDP-4-dehydro-3,6-dideoxy-D-glucose + NAD+ + H2O <=> CDP-4-dehydro-6-deoxy-D-glucose + NADH + H+ (R03391, EC 1.17.1.1). Catalysed by CDP-4-dehydro-6-deoxyglucose reductase, E3: H3L97_07365.
- CDP-4-dehydro-6-deoxy-D-glucose => CDP-4-dehydro-3,6-dideoxy-D-glucose. CDP-4-dehydro-3,6-dideoxy-D-glucose + NADP+ + H2O <=> CDP-4-dehydro-6-deoxy-D-glucose + NADPH + H+ (R03392, EC 1.17.1.1). Catalysed by CDP-4-dehydro-6-deoxyglucose reductase, E3: H3L97_07365.
- D-Mannose 6-phosphate <=> D-Mannose 1-phosphate (R01818, EC 5.4.2.8). Catalysed by phosphomannomutase: H3L97_07515.
- UDP-glucose <=> UDP-alpha-D-galactose (R00291, EC 5.1.3.2). Catalysed by UDP-glucose 4-epimerase: galE (H3L97_00580).
- D-Glucose 1-phosphate => ADP-glucose. ATP + D-Glucose 1-phosphate <=> Diphosphate + ADP-glucose (R00948, EC 2.7.7.27). Catalysed by glucose-1-phosphate adenylyltransferase: glgC (H3L97_00465).
- alpha-D-Glucose 6-phosphate <=> D-Fructose 6-phosphate (R13199, EC 5.3.1.9). Catalysed by glucose-6-phosphate isomerase: pgi (H3L97_01315).
- N-Acetyl-D-glucosamine => N-Acetyl-alpha-D-glucosamine 1-phosphate. N-Acetyl-D-glucosamine + ATP <=> N-Acetyl-alpha-D-glucosamine 1-phosphate + ADP (R08968, EC 2.7.1.162, 2.7.1.-). Catalysed by N-acetylmuramate 1-kinase: H3L97_00320.
- D-Fructose => D-Fructose 6-phosphate. ATP + D-Fructose <=> ADP + D-Fructose 6-phosphate (R00760, EC 2.7.1.4). Catalysed by fructokinase: H3L97_04755.

The pathway described above: Biosynthesis of nucleotide sugars - Alysiella filiformis
KEGG pathway aff01250
Class: Pathway map

Modules complete in this genome
- ADP-LDmanHep biosynthesis, sedoheptulose-7P => ADP-LDmanHep (M00064)
- UDP-Gal biosynthesis, Gal => UDP-Gal (M00554)
- dTDP-L-Rha biosynthesis, Glc-1P => dTDP-L-Rha (M00793)
- UDP-GlcNAc biosynthesis, prokaryotes, Fru-6P => UDP-GlcNAc (M00909)
- UDP-MurNAc biosynthesis, Fru-6P => UDP-MurNAc (M00995)
- UDP-MurNAc biosynthesis, anhMurNAc => UDP-MurNAc (M00996)
